One subsystem of Caulobacter crescentus CB15 (ModelSEED/ProjectNotebooks), a genome-scale metabolic model of Caulobacter vibrioides CB15: 4 reactions and 5 genes.
The model file names no subsystems; reactions are grouped by the subsystem or pathway that their identifiers have in BiGG, VMH, KEGG or MetaCyc, so a group may be only a fragment of its pathway.

1. ATP:D-tagatose-6-phosphate 1-phosphotransferase, EC 2.7.1.11, 2.7.1.144, 2.7.1.56
   ATP + D-Tagatose 6-phosphate <=> ADP + D-Tagatose 1,6-biphosphate  (cytosol)
   Genes: peg_3707

2. UDPglucose 4-epimerase, EC 5.1.3.2
   UDP-glucose <=> UDP-galactose  (cytosol)
   Genes: peg_2366 or peg_91

3. ATP:2-dehydro-3-deoxy-galactonokinase, EC 2.7.1.178, 2.7.1.58
   ATP + 2-Dehydro-3-deoxy-D-galactonate <=> ADP + 2-Dehydro-3-deoxy-D-galactonate 6-phosphate  (cytosol)
   Genes: peg_782

4. 2-Dehydro-3-deoxy-D-galactonate-6-phosphate, EC 4.1.2.21, 4.1.2.55
   2-Dehydro-3-deoxy-D-galactonate 6-phosphate <=> Pyruvate + Glyceraldehyde3-phosphate  (cytosol)
   Genes: peg_781

Subsystem: Galactose metabolism